Organism: Subdoligranulum variabile DSM 15176
Category: Metabolite Pathway / Metabolic
Propagated by homology from SMP0000925

Summary
The biosynthesis of folic acid begins as a product of purine nucleotides de novo biosynthesis pathway. Purine nucleotides are involved in a reaction with water through a GTP cyclohydrolase 1 protein complex, resulting in a hydrogen ion, formic acid and 7,8-dihydroneopterin 3-triphosphate. The latter compound is dephosphorylated through a dihydroneopterin triphosphate pyrophosphohydrolase resulting in the release of a pyrophosphate, hydrogen ion and 7,8-dihydroneopterin 3-phosphate. The latter product reacts with water spontaneously resulting in the release of a phosphate and a 7,8 -dihydroneopterin. 7,8 -dihydroneopterin reacts with a dihydroneopterin aldolase, releasing a glycoaldehyde and 6-hydroxymethyl-7,9-dihydropterin. Continuing, 6-hydroxymethyl-7,9-dihydropterin is phosphorylated with a ATP-driven 6-hydroxymethyl-7,8-dihydropterin pyrophosphokinase resulting in a (2-amino-4-hydroxy-7,8-dihydropteridin-6-yl)methyl diphosphate. Chorismate is metabolized by reacting with L-glutamine through a 4-amino-4-deoxychorismate synthase resulting in L-glutamic acid and 4-amino-4-deoxychorismate. The latter product is then catalyzed via an aminodeoxychorismate lyase resulting in pyruvic acid, hydrogen ion and p-aminobenzoic acid. (2-amino-4-hydroxy-7,8-dihydropteridin-6-yl)methyl diphosphate and p-aminobenzoic acid react with the help of a dihydropteroate synthase resulting in pyrophosphate and 7,8-dihydropteroic acid. This compound then reacts with L-glutamic acid through an ATP driven bifunctional folylpolyglutamate synthease / dihydrofolate synthease resulting in a 7,8-dihydrofolate monoglutamate. 7,8-dihydrofolate monoglutamate is then reduced via a NADPH mediated dihydrofolate reductase resulting in a tetrahydrofate which will continue and become a metabolite of the folate pathway

Pathway: Folate Biosynthesis (SMP0453860)